AGORA2 Staphylococcus aureus subsp aureus CIG1500: Heme synthesis
Organism: Staphylococcus aureus subsp aureus CIG1500
10 reactions and 10 genes.

1. glutamate-1-semialdehyde aminotransferase (G1SAT), EC 5.4.3.8
   L-Glutamate 1-semialdehyde <-> 5-Amino-4-oxopentanoate  (cytosol)
   Genes: DH58_RS04590 or DH58_RS17015
   MetaNetX MNXR2422

2. Porphobilinogen Synthase (PPBNGS), EC 4.2.1.24
   2 5-Amino-4-oxopentanoate -> 2 H2O + H+ + Porphobilinogen  (cytosol)
   Genes: DH58_RS17020
   Rhea 24067; KEGG R00036; MetaNetX MNXR103095

3. Hydroxymethylbilane Synthase (HMBS), EC 2.5.1.61, 4.3.1.8
   H2O + 4 Porphobilinogen -> Hydroxymethylbilane + 4 Ammonium  (cytosol)
   Genes: DH58_RS17030
   Rhea 13188; KEGG R00084; MetaNetX MNXR100658

4. Uroporphyrinogen-Iii Synthase (UPP3S), EC 4.2.1.75
   Hydroxymethylbilane -> H2O + Uroporphyrinogen III  (cytosol)
   Genes: DH58_RS17025
   KEGG R03165; MetaNetX MNXR105139

5. Uroporphyrinogen Decarboxylase (Uroporphyrinogen Iii) (UPPDC1), EC 4.1.1.37
   4 H+ + Uroporphyrinogen III -> 4 CO2 + Coproporphyrinogen III  (cytosol)
   Genes: DH58_RS17955
   KEGG R03197; MetaNetX MNXR105140

6. Coproporphyrinogen Oxidase (O2 Required) (CPPPGO), EC 1.3.3.3
   Coproporphyrinogen III + 2 H+ + O2 -> 2 CO2 + 2 H2O + Protoporphyrinogen IX  (cytosol)
   Genes: DH58_RS16565
   Rhea 18260; KEGG R03220; MetaNetX MNXR96880

7. protoporphyrin hydrolase (PPPH), EC 1.3.3.4
   3 O2 + 2 Protoporphyrinogen IX -> 6 H2O + 2 Protoporphyrin  (cytosol)
   Genes: DH58_RS17945
   MetaNetX MNXR69777

8. Ferrochelatase, Cytosol (FCLTc)
   Fe2+ + Protoporphyrin -> 2 H+ + Protoheme  (cytosol)
   Genes: DH58_RS17950
   MetaNetX MNXR70157

9. Heme O synthase (HEMEOS), EC 2.5.1.-
   Farnesyl diphosphate + H2O + Protoheme -> Heme O + Diphosphate  (cytosol)
   Genes: DH58_RS12655
   MetaNetX MNXR83103

10. uroporphyrinogen decarboxylase (uroporphyrinogen I) (UPPDC2b), EC 4.1.1.37
   UroporphyrinogenI + 4 H+ -> 4 CO2 + Coproporphyrinogen I  (cytosol)
   Genes: DH58_RS17955
   MetaNetX MNXR5289